Path2Models BMID000000141932: Reactions with no subsystem
Organism: Rhizobium fredii (strain HH103)
24 reactions and 65 genes.

reaction | equation | compartment | EC | gene rule | PMID
succinate:acceptor oxidoreductase | AH2 + fumarate(2-) <-> succinate(2-) + an oxidized electron acceptor | intracellular | 1.3.99.1 | SFHH103_03166 or SFHH103_03167 or SFHH103_03168 or SFHH103_03169 | -
O3-acetyl-L-serine:thiosulfate 2-amino-2-carboxyethyltransferase (reducing, L-cysteine-forming) | H(+) + thioredoxin + trioxidosulfanidosulfate(1-) + O-acetyl-L-serine zwitterion <-> thioredoxin disulfide + acetate + L-cysteine zwitterion + HSO(3)(-) | intracellular | 2.5.1.47, 2.5.1.49, 4.2.99.8 | SFHH103_01390 or SFHH103_03935 or SFHH103_00967 | -
citrate oxaloacetate-lyase (forming acetate from the pro-S carboxymethyl group of citrate) | citrate <-> acetate + oxaloacetate | intracellular | 4.1.3.6 | SFHH103_02474 or SFHH103_02513 or SFHH103_03186 or SFHH103_01231 or SFHH103_05136 | -
R05062 | prop-2-ynal + pyrroloquinoline quinol(3-) <-> prop-2-yn-1-ol + pyrroloquinoline quinone | intracellular | 1.1.2.8, 1.1.99.8 | SFHH103_06439 | -
2-Propyn-1-al:NAD+ oxidoreductase | H2O + prop-2-ynal + NAD(+) <-> 2 H(+) + NADH(2-) + propynoate | intracellular | 1.2.1.3 | SFHH103_02278 or SFHH103_03441 or SFHH103_06186 | -
pyruvate:NAD+ 2-oxidoreductase (CoA-acetylating) | CoA + pyruvate + NAD(+) <-> NADH(2-) + CO(2) + acetyl-CoA(4-) | intracellular | 1.2.1.-, 1.2.1.51, 1.2.4.1, 1.8.1.4, 2.3.1.12 | SFHH103_01168 or SFHH103_01169 or SFHH103_01170 or SFHH103_01173 or SFHH103_03001 or SFHH103_03154 or SFHH103_04560 or SFHH103_04561 or SFHH103_04562 | -
Acetyl-CoA:carbon-dioxide ligase (ADP-forming) | acetyl-CoA(4-) + Carboxybiotin-carboxyl-carrier protein <-> malonyl-CoA(5-) + Holo-[carboxylase] | intracellular | 6.4.1.2 | SFHH103_01043 or SFHH103_01044 or SFHH103_02650 or SFHH103_03529 or SFHH103_06775 or SFHH103_06776 | -
biotin-carboxyl-carrier-protein:carbon-dioxide ligase (ADP-forming) | ATP + bicarbonate + Holo-[carboxylase] <-> Carboxybiotin-carboxyl-carrier protein + ADP + phosphate | intracellular | 6.3.4.14 | SFHH103_01043 or SFHH103_06776 or SFHH103_01044 or SFHH103_02650 or SFHH103_03529 or SFHH103_06775 | -
Tetrahydrosarcinapterin + Acetyl-CoA <=> 5-Methyl-H4SPT + CoA + CO | 5,6,7,8-tetrahydrosarcinapterin + acetyl-CoA(4-) <-> 5-methyltetrahydrosarcinapterin(4-) + CoA + carbon monoxide(1+) | intracellular | 2.3.1.- | SFHH103_03096 or SFHH103_03098 or SFHH103_06732 or SFHH103_06733 | -
3-methyl-2-oxobutanoate:[dihydrolipoyllysine-residue (2-methylpropanoyl)transferase] lipoyllysine 2-oxidoreductase (decarboxylating, acceptor-2-methylpropanoylating) | H(+) + 3-methyl-2-oxobutanoate + Enzyme N6-(lipoyl)lysine <-> CO(2) + [Dihydrolipoyllysine-residue (2-methylpropanoyl)transferase] S-(2-methylpropanoyl)dihydrolipoyllysine | intracellular | 1.2.4.4 | SFHH103_02998 or SFHH103_02999 or SFHH103_06013 | -
(S)-3-Methyl-2-oxopentanoate:[dihydrolipoyllysine-residue (2-methylpropanoyl)transferase] lipoyllysine 2-oxidoreductase (decarboxylating, acceptor-2-methylpropanoylating) | H(+) + (S)-3-methyl-2-oxovalerate + Enzyme N6-(lipoyl)lysine <-> CO(2) + [Dihydrolipoyllysine-residue (2-methylpropanoyl)transferase] S-(2-methylbutanoyl)dihydrolipoyllysine | intracellular | 1.2.4.4 | SFHH103_02998 or SFHH103_02999 or SFHH103_06013 | -
4-methyl-2-oxopentanoate:[dihydrolipoyllysine-residue (2-methylpropanoyl)transferase] lipoyllysine 2-oxidoreductase (decarboxylating, acceptor-2-methylpropanoylating) | H(+) + 4-methyl-2-oxopentanoate + Enzyme N6-(lipoyl)lysine <-> CO(2) + [Dihydrolipoyllysine-residue (2-methylpropanoyl)transferase] S-(3-methylbutanoyl)dihydrolipoyllysine | intracellular | 1.2.4.4 | SFHH103_02998 or SFHH103_02999 or SFHH103_06013 | -
2-Oxoglutarate dehydrogenase complex | CoA + 2-oxoglutarate + NAD(+) <-> NADH(2-) + CO(2) + succinyl-CoA(5-) | intracellular | 1.2.1.52, 1.2.4.2, 1.8.1.4, 2.3.1.61 | SFHH103_01173 or SFHH103_03001 or SFHH103_03154 or SFHH103_03158 or SFHH103_03159 or SFHH103_06014 | -
2-oxoglutarate:[dihydrolipoyllysine-residue succinyltransferase]-lipoyllysine 2-oxidoreductase (decarboxylating, acceptor-succinylating) | 2 H(+) + 2-oxoglutarate + Enzyme N6-(lipoyl)lysine <-> CO(2) + [Dihydrolipoyllysine-residue succinyltransferase] S-succinyldihydrolipoyllysine | intracellular | 1.2.4.2 | SFHH103_01173 or SFHH103_03001 or SFHH103_03154 or SFHH103_03158 or SFHH103_03159 or SFHH103_06014 | -
R09094 | H(+) + formate <-> CO(2) + H2 | intracellular | - | SFHH103_01177 or SFHH103_03115 or SFHH103_03117 or SFHH103_03118 or SFHH103_03119 | -
RXN-13158.c | NAD(+) + (2R,3S)-3-isopropylmalate(2-) <-> NADH(2-) + CO(2) + 4-methyl-2-oxopentanoate | intracellular | 1.1.1.85 | SFHH103_03466 or SFHH103_06687 | -
methanol:hydrogen-peroxide oxidoreductase | 2 H2O + formaldehyde <-> methanol + hydrogen peroxide | intracellular | 1.11.1.21, 1.11.1.6, 1.11.1.7 | SFHH103_06054 or SFHH103_05796 | -
Cystathionine L-homocysteine-lyase (deaminating) | H2O + cystathionine <-> homocysteine zwitterion + NH4(+) + pyruvate | intracellular | 4.4.1.8 | SFHH103_01202 | -
2-Acetolactate pyruvate-lyase (carboxylating) | pyruvate + 2-Hydroxyethyl-ThPP <-> H(+) + 2-acetyllactate + Thiamine diphosphate | intracellular | 2.2.1.6 | SFHH103_00218 or SFHH103_01283 or SFHH103_01952 or SFHH103_01953 or SFHH103_02033 or SFHH103_03104 or SFHH103_06239 or SFHH103_06460 or SFHH103_06744 | -
citrate hydroxymutase | isocitrate(3-) <-> citrate | intracellular | 4.2.1.3 | SFHH103_03259 or SFHH103_06371 | -
3-isopropylmalate dehydratase | (2S)-2-isopropylmalate(2-) <-> (2R,3S)-3-isopropylmalate(2-) | intracellular | 4.2.1.33 | SFHH103_03173 or SFHH103_03188 | -
BIOMASS_REACTION | glycine + L-tyrosine zwitterion + L-aspartate(1-) + L-lysinium(1+) + L-threonine zwitterion + L-isoleucine zwitterion + L-leucine zwitterion + L-valine zwitterion + L-argininium(1+) + L-asparagine zwitterion + glutamate(1-) + L-glutamine zwitterion + L-proline + L-histidine zwitterion + L-alanine zwitterion + L-serine + L-cysteine zwitterion + L-methionine zwitterion + L-phenylalanine + L-tryptophan zwitterion + AMP + GMP(3-) + CMP + UMP(2-) + dAMP + dGMP(2-) + dCMP(2-) + dTMP + glycogen + ATP -> ADP + phosphate + biomass | biomass | - | - | -
R07465 | 2-iminoacetate + C15815 + L-tyrosine zwitterion <-> 4-methyl-5-(2-phosphonatooxyethyl)thiazole(2-) | intracellular | - | SFHH103_06478 | -
R07464 | 4-methyl-5-(2-phosphonatooxyethyl)thiazole(2-) <-> C15815 + 1-deoxy-D-xylulose 5-phosphate(2-) + L-tyrosine zwitterion | intracellular | - | SFHH103_06478 | -

Genes: SFHH103_03166, SFHH103_03167, SFHH103_03168, SFHH103_03169, SFHH103_02474, SFHH103_02513, SFHH103_03186, SFHH103_01231, SFHH103_05136, SFHH103_01043, SFHH103_06776, SFHH103_01044, SFHH103_02650, SFHH103_03529, SFHH103_06775, SFHH103_01390, SFHH103_03935, SFHH103_00967, SFHH103_06439, SFHH103_02278, SFHH103_03441, SFHH103_06186, SFHH103_00218, SFHH103_01283, SFHH103_01952, SFHH103_01953, SFHH103_02033, SFHH103_03104, SFHH103_06239, SFHH103_06460, SFHH103_06744, SFHH103_06054, SFHH103_05796, SFHH103_03096, SFHH103_03098, SFHH103_06732, SFHH103_06733, SFHH103_06478, SFHH103_01202, SFHH103_02998, SFHH103_02999, SFHH103_06013, SFHH103_03259, SFHH103_06371, SFHH103_01168, SFHH103_01169, SFHH103_01170, SFHH103_01173, SFHH103_03001, SFHH103_03154, SFHH103_04560, SFHH103_04561, SFHH103_04562, SFHH103_03158, SFHH103_03159, SFHH103_06014, SFHH103_01177, SFHH103_03115, SFHH103_03117, SFHH103_03118, SFHH103_03119, SFHH103_03466, SFHH103_06687, SFHH103_03173, SFHH103_03188